AGORA2 Paenibacillus sp HW567: Purine synthesis
Organism: Paenibacillus sp HW567
12 reactions and 13 genes.
Reactions are grouped by the subsystem they have in other AGORA2 strains.

reaction | equation | compartment | EC | gene rule | PMID
ADSL1r: adenylsuccinate lyase | N6-(1,2-Dicarboxyethyl)-AMP <-> AMP + Fumarate | cytoplasm | 4.3.2.2 | B212_RS0123725 | -
ADSL2r: adenylosuccinate lyase | (S)-2-[5-Amino-1-(5-phospho-D-ribosyl)imidazole-4-carboxamido]succinate <-> 5-Amino-1-(5-Phospho-D-ribosyl)imidazole-4-carboxamide + Fumarate | cytoplasm | 4.3.2.2 | B212_RS0123725 | -
AICART: Phosphoribosylaminoimidazolecarboxamide Formyltransferase | 10-Formyltetrahydrofolate + 5-Amino-1-(5-Phospho-D-ribosyl)imidazole-4-carboxamide <-> 5-Formamido-1-(5-phospho-D-ribosyl)imidazole-4-carboxamide + 5,6,7,8-Tetrahydrofolate | cytoplasm | 2.1.2.3 | B212_RS0123680 and B212_RS0123680 | -
IMPC: IMP Cyclohydrolase | Water + IMP <-> 5-Formamido-1-(5-phospho-D-ribosyl)imidazole-4-carboxamide | cytoplasm | 2.1.2.3, 3.5.4.10 | B212_RS0123680 and B212_RS0123680 | -
GLUPRT: Glutamine Phosphoribosyldiphosphate Amidotransferase | L-glutamine + Water + 5-Phospho-alpha-D-ribose 1-diphosphate -> L-glutamate + Diphosphate + 5-Phospho-beta-D-ribosylamine | cytoplasm | 2.4.2.14 | B212_RS0123700 | -
PRAGS: phosphoribosylglycinamide synthetase | ATP + Glycine + 5-Phospho-beta-D-ribosylamine -> ADP + N1-(5-Phospho-D-ribosyl)glycinamide + proton + hydrogenphosphate | cytoplasm | 6.3.4.13 | B212_RS0123675 | -
GARFTi: phosphoribosylglycinamide formyltransferase, irreversible | 10-Formyltetrahydrofolate + N1-(5-Phospho-D-ribosyl)glycinamide -> N2-Formyl-N1-(5-phospho-D-ribosyl)glycinamide + proton + 5,6,7,8-Tetrahydrofolate | cytoplasm | 2.1.2.2 | B212_RS0123685 | -
PRFGS: Phosphoribosylformylglycinamidine Synthase | ATP + N2-Formyl-N1-(5-phospho-D-ribosyl)glycinamide + L-glutamine + Water -> ADP + 2-(Formamido)-N1-(5-phospho-D-ribosyl)acetamidine + L-glutamate + proton + hydrogenphosphate | cytoplasm | 6.3.5.3 | B212_RS0123715 and B212_RS0123710 and B212_RS0123705 | -
PRAIS: phosphoribosylaminoimidazole synthase | ATP + 2-(Formamido)-N1-(5-phospho-D-ribosyl)acetamidine -> ADP + 5-amino-1-(5-phospho-D-ribosyl)imidazole + 2 proton + hydrogenphosphate | cytoplasm | 6.3.3.1 | B212_RS0123690 | -
AIRC4: Phosphoribosylaminoimidazole carboxylase | 5-amino-1-(5-phospho-D-ribosyl)imidazole + ATP + Bicarbonate -> 5-amino-1-(5-phospho-D-ribosyl)imidazole-4-carboxylate + ADP + proton + hydrogenphosphate | cytoplasm | 4.1.1.21 | B212_RS0123730 and B212_RS0123735 | -
PRASCSi: phosphoribosylaminoimidazolesuccinocarboxamide synthase | 5-amino-1-(5-phospho-D-ribosyl)imidazole-4-carboxylate + L-aspartate + ATP -> (S)-2-[5-Amino-1-(5-phospho-D-ribosyl)imidazole-4-carboxamido]succinate + ADP + proton + hydrogenphosphate | cytoplasm | 6.3.2.6 | B212_RS0123720 | -
GART: GAR transformylase-T | ATP + Formate + N1-(5-Phospho-D-ribosyl)glycinamide -> ADP + N2-Formyl-N1-(5-phospho-D-ribosyl)glycinamide + proton + hydrogenphosphate | cytoplasm | 2.1.2.- | B212_RS0108030 | -

Genes: B212_RS0123725, B212_RS0123680, B212_RS0123730, B212_RS0123735, B212_RS0123685, B212_RS0108030, B212_RS0123700, B212_RS0123675, B212_RS0123690, B212_RS0123720, B212_RS0123715, B212_RS0123710, B212_RS0123705